beta-Alanine metabolism - Cupriavidus necator NH9
KEGG pathway cuh00410
Organism: Cupriavidus necator NH9 (Prokaryotes > Bacteria > Betaproteobacteria > Cupriavidus)
Projected from a reference pathway through KEGG orthologs, so not all of it need apply to this organism.
Class: Metabolism > Metabolism of other amino acids

Reactions:
Propanoyl-CoA <=> Propenoyl-CoA. Electron-transferring flavoprotein + Propanoyl-CoA <=> Reduced electron-transferring flavoprotein + Propenoyl-CoA (R04432, EC 1.3.8.1). Catalysed by butyryl-CoA dehydrogenase: BJN34_00775.
Propenoyl-CoA <=> 3-Hydroxypropionyl-CoA. 3-Hydroxypropionyl-CoA <=> Propenoyl-CoA + H2O (R03045, EC 4.2.1.17). Catalysed by enoyl-CoA hydratase: BJN34_17710, BJN34_31105.
3-Oxopropanoate => Acetyl-CoA. 3-Oxopropanoate + CoA + NAD+ <=> Acetyl-CoA + CO2 + NADH + H+ (R00705, EC 1.2.1.18, 1.2.1.27). Catalysed by malonate-semialdehyde dehydrogenase (acetylating) / methylmalonate-semialdehyde dehydrogenase: BJN34_01635, BJN34_19545, BJN34_23440, BJN34_27630.
3-Oxopropanoate => Acetyl-CoA. 3-Oxopropanoate + CoA + NADP+ <=> Acetyl-CoA + CO2 + NADPH + H+ (R00706, EC 1.2.1.18). Catalysed by malonate-semialdehyde dehydrogenase (acetylating) / methylmalonate-semialdehyde dehydrogenase: BJN34_01635, BJN34_19545, BJN34_23440, BJN34_27630.
3-Oxopropanoate <=> beta-Alanine. L-Alanine + 3-Oxopropanoate <=> Pyruvate + beta-Alanine (R00907, EC 2.6.1.18). Catalysed by beta-alanine--pyruvate transaminase: BJN34_01630.
beta-Alanine <=> 3-Oxopropanoate. beta-Alanine + 2-Oxoglutarate <=> 3-Oxopropanoate + L-Glutamate (R00908, EC 2.6.1.19). Catalysed by 4-aminobutyrate aminotransferase: BJN34_34490.
beta-Alanine => Pantothenate. ATP + (R)-Pantoate + beta-Alanine <=> AMP + Diphosphate + Pantothenate (R02473, EC 6.3.2.1). Catalysed by pantoate--beta-alanine ligase: BJN34_15825.
L-Aspartate => beta-Alanine. L-Aspartate <=> beta-Alanine + CO2 (R00489, EC 4.1.1.11, 4.1.1.15). Catalysed by aspartate 1-decarboxylase: BJN34_16695; glutamate decarboxylase: BJN34_08885.
Malonyl-CoA => Acetyl-CoA. Malonyl-CoA <=> Acetyl-CoA + CO2 (R00233, EC 4.1.1.9). Catalysed by malonyl-CoA decarboxylase: BJN34_15940.
5,6-Dihydrouracil <=> 3-Ureidopropionate. 5,6-Dihydrouracil + H2O <=> 3-Ureidopropionate (R02269, EC 3.5.2.2). Catalysed by dihydropyrimidinase: BJN34_16430.
3-Ureidopropionate <=> beta-Alanine. 3-Ureidopropionate + H2O <=> beta-Alanine + CO2 + Ammonia (R00905, EC 3.5.1.6). Catalysed by beta-ureidopropionase / N-carbamoyl-L-amino-acid hydrolase: BJN34_07420, BJN34_07515, BJN34_32710.
3-Aminopropanal => beta-Alanine. 3-Aminopropanal + NAD+ + H2O <=> beta-Alanine + NADH + H+ (R00904, EC 1.2.1.3). Catalysed by aldehyde dehydrogenase (NAD+): BJN34_04215, BJN34_10135, BJN34_16080, BJN34_20190, BJN34_29530, BJN34_31670, BJN34_32995, BJN34_35430, BJN34_35700, BJN34_35750, BJN34_35755, BJN34_36030.
Spermidine => 1,3-Diaminopropane + 4-Aminobutyraldehyde. Spermidine + Oxygen + H2O <=> 1,3-Diaminopropane + 4-Aminobutyraldehyde + Hydrogen peroxide (R01914, EC 1.5.99.6). Catalysed by spermidine dehydrogenase: BJN34_08095.
4-Aminobutyraldehyde => 4-Aminobutanoate. 4-Aminobutyraldehyde + NAD+ + H2O <=> 4-Aminobutanoate + NADH + H+ (R02549, EC 1.2.1.3). Catalysed by aldehyde dehydrogenase (NAD+): BJN34_04215, BJN34_10135, BJN34_16080, BJN34_20190, BJN34_29530, BJN34_31670, BJN34_32995, BJN34_35430, BJN34_35700, BJN34_35750, BJN34_35755, BJN34_36030.
